One subsystem of Lactobacillus rhamnosus strain Lrh21 (Tjmoutinho/Lactobacillus), a genome-scale metabolic model of Lacticaseibacillus rhamnosus: 3 reactions and 4 genes.
The model file names no subsystems; reactions are grouped by the subsystem or pathway that their identifiers have in BiGG, VMH, KEGG or MetaCyc, so a group may be only a fragment of its pathway.

1. ATP:acetate phosphotransferase, EC 2.7.2.1, 2.7.2.15
   ATP + Acetate ⇌ ADP + Acetylphosphate  (cytosol)
   Genes: 47715_._161_._peg_._1772 or 47715_._161_._peg_._424

2. acetyl-CoA:phosphate acetyltransferase, EC 2.3.1.8
   Phosphate + Acetyl-CoA ⇌ CoA + Acetylphosphate  (cytosol)
   Genes: 47715_._161_._peg_._609

3. L-arginine:taurine amidinotransferase, EC 2.1.4.1
   L-Arginine + Taurine ⇌ Ornithine + Taurocyamine  (cytosol)
   Genes: 47715_._161_._peg_._2706

Subsystem: Taurine and hypotaurine metabolism